Cardiolipin Biosynthesis CL(12:0/15:1(11Z)/15:1(11Z)/24:0) (PW006941)

Organism: Saccharomyces cerevisiae S288C
Source: YMDB

Reactions of these enzymes among the pathway's metabolites:
1. PA(12:0/15:1(11Z)) + Hydrogen Ion + Cytidine triphosphate => Pyrophosphate + CDP-DG(12:0/15:1(11Z)); enzyme: Phosphatidate cytidylyltransferase (CDS1), Phosphatidate cytidylyltransferase, mitochondrial (TAM41)
2. CDP-DG(12:0/15:1(11Z)) + Glycerol 3-phosphate => PGP(16:0/16:0) + Hydrogen Ion + Cytidine monophosphate; enzyme: CDP-diacylglycerol--glycerol-3-phosphate 3-phosphatidyltransferase (PGS1)
3. PGP(16:0/16:0) + water => phosphate + PG(16:0/16:0); enzyme: Phosphatidylglycerophosphatase GEP4, mitochondrial (GEP4)
4. PG(16:0/16:0) + CDP-DG(15:1(11Z)/24:0) => Cytidine monophosphate + Hydrogen Ion + CL(12:0/15:1(11Z)/15:1(11Z)/24:0); enzyme: Cardiolipin synthase (CRD1)
5. CL(12:0/15:1(11Z)/15:1(11Z)/24:0) => 1-MLCL(0:0/16:0/16:0/16:0); enzyme: Cld1p (N1P9W4)
6. 2-MLCL(16:0/16:0/16:0/0:0) => CL(12:0/15:1(11Z)/15:1(11Z)/24:0); enzyme: Taz1p (N1NWI7)

Proteins:
Probable 1-acyl-sn-glycerol-3-phosphate acyltransferase (SLC1, YDL052C, P33333); Glycerol-3-phosphate O-acyltransferase 1 (GPT1, YBL011W, P32784); Glycerol-3-phosphate O-acyltransferase 2 (GPT2, YKR067W, P36148); Lysophospholipid acyltransferase (ALE1, YOR175C, Q08548); CDP-diacylglycerol--glycerol-3-phosphate 3-phosphatidyltransferase (PGS1, YCL004W, P25578); Phosphatidate cytidylyltransferase (CDS1, YBR029C, P38221); Cardiolipin synthase (CRD1, YDL142C, Q07560); Lipase 5 (TGL5, YOR081C, Q12043); Lipase 4 (TGL4, YKR089C, P36165); Phosphatidylglycerophosphatase GEP4, mitochondrial (GEP4, YHR100C, P38812); Taz1p (N1NWI7); Cld1p (N1P9W4); Mitochondrial distribution and morphology protein 35 (MDM35, YKL053C-A, O60200); Mitochondrial distribution and morphology protein 10 (MDM10, YAL010C, P18409); Maintenance of mitochondrial morphology protein 1 (MMM1, YLL006W, P41800); Mitochondrial distribution and morphology protein 34 (MDM34, YGL219C, P53083); Phosphatidate cytidylyltransferase, mitochondrial (TAM41, YGR046W, P53230); Protein UPS1, mitochondrial (UPS1, YLR193C, Q05776); Lysophosphatidic acid:oleoyl-CoA acyltransferase 1 (LOA1, YPR139C, Q06508); Mitochondrial distribution and morphology protein 12 (MDM12, YOL009C, Q92328)

Metabolites:
Coenzyme A; Glycerol 3-phosphate; Pyrophosphate; LPA(16:0/0:0); Cytidine triphosphate; Palmityl-CoA; Dihydroxyacetone phosphate; Cytidine monophosphate; NADPH; NADP; hexadec-2-enoyl-CoA; palmitoyl-CoA; hydron; water; phosphate; PA(16:0/16:1(9Z)); CL(12:0/15:1(11Z)/15:1(11Z)/24:0); 1-MLCL(0:0/16:0/16:0/16:0); 2-MLCL(16:0/16:0/16:0/0:0); CDP-DG(12:0/15:1(11Z)); CDP-DG(15:1(11Z)/24:0); PA(12:0/15:1(11Z)); PGP(16:0/16:0); PG(16:0/16:0); Glycerone phosphate